# Fatty acid biosynthesis - Sphingomonas sp. MS122
KEGG pathway spms00061
Organism: Sphingomonas sp. MS122 (Prokaryotes > Bacteria > Alphaproteobacteria > Sphingomonas)
Projected from a reference pathway through KEGG orthologs, so not all of it need apply to this organism.
Only part of this genome's gene assignments is listed here.
Class: Metabolism > Lipid metabolism

[Fatty acid biosynthesis, elongation (module M00083, complete in this genome)]
Step 1: Acetyl-[acyl-carrier protein] + Malonyl-[acyl-carrier protein] => Acetoacetyl-[acp]. Acetyl-[acyl-carrier protein] + Malonyl-[acyl-carrier protein] <=> Acetoacetyl-[acp] + CO2 + Acyl-carrier protein (R04355, EC 2.3.1.179). Catalysed by 3-oxoacyl-[acyl-carrier-protein] synthase II: fabF (ACO227_16385).
Step 2: Acetoacetyl-[acp] <=> (3R)-3-Hydroxybutanoyl-[acyl-carrier protein]. Reaction R04533.
Step 3: (3R)-3-Hydroxybutanoyl-[acyl-carrier protein] <=> But-2-enoyl-[acyl-carrier protein]. Reaction R04428.
Step 4: But-2-enoyl-[acyl-carrier protein] <=> Butyryl-[acp]. Butyryl-[acp] + NAD+ <=> But-2-enoyl-[acyl-carrier protein] + NADH + H+ (R04429, EC 1.3.1.9). Catalysed by enoyl-[acyl-carrier protein] reductase I: fabI (ACO227_07680). Alternatively: Butyryl-[acp] + NADP+ <=> But-2-enoyl-[acyl-carrier protein] + NADPH + H+ (R04430, EC 1.3.1.10). Catalysed by enoyl-[acyl-carrier protein] reductase I: fabI.
Step 5: Butyryl-[acp] + Malonyl-[acyl-carrier protein] => 3-Oxohexanoyl-[acp]. Butyryl-[acp] + Malonyl-[acyl-carrier protein] <=> 3-Oxohexanoyl-[acp] + CO2 + Acyl-carrier protein (R04952, EC 2.3.1.179). Catalysed by 3-oxoacyl-[acyl-carrier-protein] synthase II: fabF.
Step 6: 3-Oxohexanoyl-[acp] <=> (3R)-3-Hydroxyhexanoyl-[acyl-carrier protein]. Reaction R04953.
Step 7: (3R)-3-Hydroxyhexanoyl-[acyl-carrier protein] <=> trans-Hex-2-enoyl-[acp]. Reaction R04954.
Step 8: trans-Hex-2-enoyl-[acp] <=> Hexanoyl-[acp]. Hexanoyl-[acp] + NAD+ <=> trans-Hex-2-enoyl-[acp] + NADH + H+ (R04955, EC 1.3.1.9). Catalysed by enoyl-[acyl-carrier protein] reductase I: fabI. Alternatively: Hexanoyl-[acp] + NADP+ <=> trans-Hex-2-enoyl-[acp] + NADPH + H+ (R04956, EC 1.3.1.10). Catalysed by enoyl-[acyl-carrier protein] reductase I: fabI.
Step 9: Hexanoyl-[acp] + Malonyl-[acyl-carrier protein] => 3-Oxooctanoyl-[acp]. Hexanoyl-[acp] + Malonyl-[acyl-carrier protein] <=> 3-Oxooctanoyl-[acp] + CO2 + Acyl-carrier protein (R04957, EC 2.3.1.179). Catalysed by 3-oxoacyl-[acyl-carrier-protein] synthase II: fabF.
Step 10: 3-Oxooctanoyl-[acp] <=> (3R)-3-Hydroxyoctanoyl-[acyl-carrier protein]. Reaction R04536.
Step 11: (3R)-3-Hydroxyoctanoyl-[acyl-carrier protein] <=> trans-Oct-2-enoyl-[acp]. Reaction R04537.
Step 12: trans-Oct-2-enoyl-[acp] <=> Octanoyl-[acp]. Octanoyl-[acp] + NAD+ <=> trans-Oct-2-enoyl-[acp] + NADH + H+ (R04958, EC 1.3.1.9). Catalysed by enoyl-[acyl-carrier protein] reductase I: fabI. Alternatively: Octanoyl-[acp] + NADP+ <=> trans-Oct-2-enoyl-[acp] + NADPH + H+ (R04959, EC 1.3.1.10). Catalysed by enoyl-[acyl-carrier protein] reductase I: fabI.
Step 13: Octanoyl-[acp] + Malonyl-[acyl-carrier protein] => 3-Oxodecanoyl-[acp]. Octanoyl-[acp] + Malonyl-[acyl-carrier protein] <=> 3-Oxodecanoyl-[acp] + CO2 + Acyl-carrier protein (R04960, EC 2.3.1.179). Catalysed by 3-oxoacyl-[acyl-carrier-protein] synthase II: fabF.
Step 14: 3-Oxodecanoyl-[acp] <=> (3R)-3-Hydroxydecanoyl-[acyl-carrier protein]. Reaction R04534.
Step 15: (3R)-3-Hydroxydecanoyl-[acyl-carrier protein] <=> trans-Dec-2-enoyl-[acp]. Reaction R04535.
Step 16: trans-Dec-2-enoyl-[acp] <=> Decanoyl-[acp]. Decanoyl-[acp] + NAD+ <=> trans-Dec-2-enoyl-[acp] + NADH + H+ (R04961, EC 1.3.1.9). Catalysed by enoyl-[acyl-carrier protein] reductase I: fabI. Alternatively: Decanoyl-[acp] + NADP+ <=> trans-Dec-2-enoyl-[acp] + NADPH + H+ (R04962, EC 1.3.1.10). Catalysed by enoyl-[acyl-carrier protein] reductase I: fabI.
Step 17: Decanoyl-[acp] + Malonyl-[acyl-carrier protein] => 3-Oxododecanoyl-[acp]. Decanoyl-[acp] + Malonyl-[acyl-carrier protein] <=> 3-Oxododecanoyl-[acp] + CO2 + Acyl-carrier protein (R04963, EC 2.3.1.179). Catalysed by 3-oxoacyl-[acyl-carrier-protein] synthase II: fabF.
Step 18: 3-Oxododecanoyl-[acp] <=> (3R)-3-Hydroxydodecanoyl-[acyl-carrier protein]. Reaction R04964.
Step 19: (3R)-3-Hydroxydodecanoyl-[acyl-carrier protein] <=> trans-Dodec-2-enoyl-[acp]. Reaction R04965.
Step 20: trans-Dodec-2-enoyl-[acp] <=> Dodecanoyl-[acyl-carrier protein]. Dodecanoyl-[acyl-carrier protein] + NAD+ <=> trans-Dodec-2-enoyl-[acp] + NADH + H+ (R04724, EC 1.3.1.9). Catalysed by enoyl-[acyl-carrier protein] reductase I: fabI. Alternatively: Dodecanoyl-[acyl-carrier protein] + NADP+ <=> trans-Dodec-2-enoyl-[acp] + NADPH + H+ (R04725, EC 1.3.1.10). Catalysed by enoyl-[acyl-carrier protein] reductase I: fabI.
Step 21: Dodecanoyl-[acyl-carrier protein] + Malonyl-[acyl-carrier protein] => 3-Oxotetradecanoyl-[acp]. Dodecanoyl-[acyl-carrier protein] + Malonyl-[acyl-carrier protein] <=> 3-Oxotetradecanoyl-[acp] + CO2 + Acyl-carrier protein (R04726, EC 2.3.1.179). Catalysed by 3-oxoacyl-[acyl-carrier-protein] synthase II: fabF.
Step 22: 3-Oxotetradecanoyl-[acp] <=> (3R)-3-Hydroxytetradecanoyl-[acyl-carrier protein]. Reaction R04566.
Step 23: (3R)-3-Hydroxytetradecanoyl-[acyl-carrier protein] <=> trans-Tetradec-2-enoyl-[acp]. Reaction R04568.
Step 24: trans-Tetradec-2-enoyl-[acp] <=> Tetradecanoyl-[acp]. Tetradecanoyl-[acp] + NAD+ <=> trans-Tetradec-2-enoyl-[acp] + NADH + H+ (R04966, EC 1.3.1.9). Catalysed by enoyl-[acyl-carrier protein] reductase I: fabI. Alternatively: Tetradecanoyl-[acp] + NADP+ <=> trans-Tetradec-2-enoyl-[acp] + NADPH + H+ (R04967, EC 1.3.1.10). Catalysed by enoyl-[acyl-carrier protein] reductase I: fabI.
Step 25: Tetradecanoyl-[acp] + Malonyl-[acyl-carrier protein] => 3-Oxohexadecanoyl-[acp]. Tetradecanoyl-[acp] + Malonyl-[acyl-carrier protein] <=> 3-Oxohexadecanoyl-[acp] + CO2 + Acyl-carrier protein (R04968, EC 2.3.1.179). Catalysed by 3-oxoacyl-[acyl-carrier-protein] synthase II: fabF.
Step 26: 3-Oxohexadecanoyl-[acp] <=> (3R)-3-Hydroxypalmitoyl-[acyl-carrier protein]. Reaction R04543.
Step 27: (3R)-3-Hydroxypalmitoyl-[acyl-carrier protein] <=> trans-Hexadec-2-enoyl-[acp]. Reaction R04544.
Step 28: trans-Hexadec-2-enoyl-[acp] <=> Hexadecanoyl-[acp]. Hexadecanoyl-[acp] + NAD+ <=> trans-Hexadec-2-enoyl-[acp] + NADH + H+ (R04969, EC 1.3.1.9). Catalysed by enoyl-[acyl-carrier protein] reductase I: fabI. Alternatively: Hexadecanoyl-[acp] + NADP+ <=> trans-Hexadec-2-enoyl-[acp] + NADPH + H+ (R04970, EC 1.3.1.10). Catalysed by enoyl-[acyl-carrier protein] reductase I: fabI.

[Further reactions]
- Acetyl-CoA <=> Malonyl-CoA. ATP + Acetyl-CoA + HCO3- <=> ADP + Orthophosphate + Malonyl-CoA (R00742, EC 6.4.1.2). Catalysed by acetyl-CoA carboxylase, biotin carboxylase subunit: accC (ACO227_16040); acetyl-CoA carboxylase carboxyl transferase subunit beta: accD (ACO227_15770); acetyl-CoA carboxylase biotin carboxyl carrier protein: accB (ACO227_16035).
- Acyl-[acyl-carrier protein] + Malonyl-[acyl-carrier protein] => 3-Oxoacyl-[acyl-carrier protein]. Acyl-[acyl-carrier protein] + Malonyl-[acyl-carrier protein] <=> 3-Oxoacyl-[acyl-carrier protein] + CO2 + Acyl-carrier protein (R02768, EC 2.3.1.179). Catalysed by 3-oxoacyl-[acyl-carrier-protein] synthase II: fabF.
- trans-2,3-Dehydroacyl-[acyl-carrier protein] <=> Acyl-[acyl-carrier protein]. Acyl-[acyl-carrier protein] + NAD+ <=> trans-2,3-Dehydroacyl-[acyl-carrier protein] + NADH + H+ (R01403, EC 1.3.1.9). Catalysed by enoyl-[acyl-carrier protein] reductase I: fabI.
- trans-2,3-Dehydroacyl-[acyl-carrier protein] <=> Acyl-[acyl-carrier protein]. Acyl-[acyl-carrier protein] + NADP+ <=> trans-2,3-Dehydroacyl-[acyl-carrier protein] + NADPH + H+ (R01404, EC 1.3.1.10). Catalysed by enoyl-[acyl-carrier protein] reductase I: fabI.
- Hexadecanoyl-[acp] + Malonyl-[acyl-carrier protein] => 3-Oxostearoyl-[acp]. Hexadecanoyl-[acp] + Malonyl-[acyl-carrier protein] <=> 3-Oxostearoyl-[acp] + Acyl-carrier protein + CO2 (R07762, EC 2.3.1.179). Catalysed by 3-oxoacyl-[acyl-carrier-protein] synthase II: fabF.
- (2E)-Octadecenoyl-[acp] <=> Octadecanoyl-[acyl-carrier protein]. (2E)-Octadecenoyl-[acp] + NADH + H+ <=> Octadecanoyl-[acyl-carrier protein] + NAD+ (R07765, EC 1.3.1.9). Catalysed by enoyl-[acyl-carrier protein] reductase I: fabI.

[Modules complete in this genome]
- Fatty acid biosynthesis, elongation (M00083)
